AGORA2 Escherichia coli KTE231: Ubiquinone and other terpenoid-quinone biosynthesis
Organism: Escherichia coli KTE231
28 reactions and 18 genes.

reaction | equation | compartment | EC | gene rule | PMID
oxidoreductase | 2-Octaprenyl-3-methyl-6-methoxy-1,4-benzoquinone + NADPH + O2 → H2O + NADP+ + 2-Octaprenyl-3-methyl-5-hydroxy-6-methoxy-1,4-benzoquinone | cytosol | 1.14.13.- | 1169323.3.756_16.peg | -
3-demethylubiquinone-9 3-o-methyltransferase | S-Adenosyl-L-methionine + 2-Octaprenyl-3-methyl-5-hydroxy-6-methoxy-1,4-benzoquinone ⇌ S-Adenosyl-L-homocysteine + Ubiquinone-8 | cytosol | 2.1.1.64 | 1169323.3.2446_11.peg or 1169323.3.2446_11.peg or 1169323.3.4768_11.peg or 1169323.3.4768_11.peg | -
S-adenosylmethione,2-demthylmenaquinone methyltransferase (menaquinone 7) | S-Adenosyl-L-homocysteine + Menaquinol 7 + NADP+ → 2-Demethylmenaquinone 7 + S-Adenosyl-L-methionine + NADPH | cytosol | - | - | -
1,4-dihydroxy-2-naphthoate polyprenyltransferase | 2-Demethylmenaquinone 7 + CO2 + NADH + Diphosphate → 1,4-Dihydroxy-2-naphthoate + all-trans-Heptaprenyl diphosphate + NAD+ | cytosol | 2.5.1.74 | - | -
1,4-dihydroxy-2-naphthoate octaprenyltransferase | 1,4-Dihydroxy-2-naphthoate + all-trans-Octaprenyl diphosphate → 2-Demethylmenaquinone 8 + CO2 + H+ + Diphosphate | cytosol | - | 1169323.3.4331.peg | -
S-adenosylmethione:2-demthylmenaquinone methyltransferase (menaquinone 8) | 2-Demethylmenaquinone 8 + S-Adenosyl-L-methionine ⇌ S-Adenosyl-L-homocysteine + H+ + Menaquinone 8 | cytosol | - | 1169323.3.4229.peg | -
1,4-dihydroxy-2-naphthoate octaprenyltransferase | 1,4-Dihydroxy-2-naphthoate + H+ + all-trans-Octaprenyl diphosphate → 2-Demethylmenaquinol 8 + CO2 + Diphosphate | cytosol | 2.5.1.74 | - | -
S-adenosylmethione:2-demthylmenaquinole methyltransferase (menaquinone 8) | 2-Demethylmenaquinol 8 + S-Adenosyl-L-methionine → S-Adenosyl-L-homocysteine + H+ + Menaquinol 8 | cytosol | 2.1.1.163 | - | -
3-Dimethylubiquinonol 3-methyltransferase | 2-Octaprenyl-3-methyl-5-hydroxy-6-methoxy-1,4-benzoquinol + S-Adenosyl-L-methionine → S-Adenosyl-L-homocysteine + H+ + Ubiquinol-8 | cytosol | 2.1.1.64 | - | -
2-octaprenyl-6-hydroxyphenol methylase | 2-Octaprenyl-6-hydroxyphenol + S-Adenosyl-L-methionine → 2-Octaprenyl-6-methoxyphenol + S-Adenosyl-L-homocysteine + H+ | cytosol | 2.1.1.222, 2.1.1.64 | 1169323.3.2446_11.peg or 1169323.3.2446_11.peg or 1169323.3.4768_11.peg or 1169323.3.4768_11.peg | -
2-octaprenyl-6-methoxyphenol hydroxylase | 2-Octaprenyl-6-methoxyphenol + O2 → 2-Octaprenyl-6-methoxy-1,4-benzoquinone + H2O | cytosol | 1.14.13.- | 1169323.3.3134.peg | -
2-octaprenyl-6-methoxyphenol hydroxylase (anaerobic) | 2-Octaprenyl-6-methoxyphenol + 2 ATP + 3 H2O + NAD+ → 2-Octaprenyl-6-methoxy-1,4-benzoquinol + 2 ADP + 3 H+ + NADH + 2 phosphate | cytosol | 1.14.13.- | - | -
2-Octaprenyl-6-methoxy-benzoquinol methylase | 2-Octaprenyl-6-methoxy-1,4-benzoquinol + S-Adenosyl-L-methionine → 2-Octaprenyl-3-methyl-6-methoxy- 1,4-benzoquinol + S-Adenosyl-L-homocysteine + H+ | cytosol | 2.1.1.201 | - | -
2-Octaprenyl-3-methyl-6-methoxy-1,4-benzoquinol hydroxylase (anaerobic) | 2-Octaprenyl-3-methyl-6-methoxy- 1,4-benzoquinol + 2 ATP + 3 H2O + NAD+ → 2-Octaprenyl-3-methyl-5-hydroxy-6-methoxy-1,4-benzoquinol + 2 ADP + 3 H+ + NADH + 2 phosphate | cytosol | 1.14.13.- | - | -
Chorismate pyruvate lyase | chorismate → 4-hydroxybenzoate + Pyruvate | cytosol | 4.1.3.40 | 1169323.3.4442_1.peg | -
Hydroxybenzoate octaprenyltransferase | 4-hydroxybenzoate + all-trans-Octaprenyl diphosphate → 3-Octaprenyl-4-hydroxybenzoate + Diphosphate | cytosol | 2.5.1.39 | 1169323.3.4443_4.peg | -
Octaprenyl-hydroxybenzoate decarboxylase | 3-Octaprenyl-4-hydroxybenzoate + H+ → 2-Octaprenylphenol + CO2 | cytosol | 4.1.1.- | 1169323.3.4237_6.peg | -
R04987 | 2-Octaprenylphenol + H+ + NADPH + O2 → 2-Octaprenyl-6-hydroxyphenol + H2O + NADP+ | cytosol | 1.14.13.- | 1169323.3.3133.peg | -
2-Octaprenylphenol hydroxylase (anaerobic) | 2-Octaprenylphenol + 2 ATP + 3 H2O + NAD+ → 2-Octaprenyl-6-hydroxyphenol + 2 ADP + 3 H+ + NADH + 2 phosphate | cytosol | - | - | -
2 succinyl 6 hydroxy 2 4 cyclohexadiene 1 carboxylate synthase | 2-Oxoglutarate + H+ + Isochorismate ⇌ 2-Succinyl-6-hydroxy-2,4-cyclohexadiene-1-carboxylate + CO2 + Pyruvate | cytosol | 4.2.99.20, 2.2.1.9 | - | -
O-succinylbenzoate-CoA synthase | 2-Succinyl-6-hydroxy-2,4-cyclohexadiene-1-carboxylate → H2O + o-Succinylbenzoate | cytosol | 4.2.1.- | 1169323.3.2480.peg | -
o-succinylbenzoate-CoA ligase | ATP + CoA + o-Succinylbenzoate → AMP + Diphosphate + O-Succinylbenzoyl-CoA | cytosol | 6.2.1.26 | 1169323.3.2479.peg | -
1,4-dihydroxy-2-naphthoyl-CoA synthase | H+ + O-Succinylbenzoyl-CoA → 1,4-Dihydroxy-2-naphthoyl-CoA + H2O | cytosol | - | WC9_RS12235 | -
1,4-dihydroxy-2-naphthoyl-CoA hydrolase | 1,4-Dihydroxy-2-naphthoyl-CoA + H2O → CoA + 1,4-Dihydroxy-2-naphthoate + H+ | cytosol | - | 1169323.3.1807.peg | -
naphthoate synthase | O-Succinylbenzoyl-CoA → CoA + 1,4-Dihydroxy-2-naphthoate | cytosol | 4.1.3.36 | 1169323.3.2481.peg | -
isochorismate synthase | chorismate ⇌ Isochorismate | cytosol | 5.4.99.6 | 1169323.3.2484.peg | -
2-succinyl-5-enolpyruvyl-6-hydroxy-3-cyclohexene-1-carboxylic-acid synthase | 2-Oxoglutarate + H+ + Isochorismate → 2-Succinyl-5-enolpyruvyl-6-hydroxy-3-cyclohexene-1-carboxylate + CO2 | cytosol | 2.2.1.9 | 1169323.3.2483.peg | -
2-succinyl-6-hydroxy-2,4-cyclohexadiene-1-carboxylate synthase | 2-Succinyl-5-enolpyruvyl-6-hydroxy-3-cyclohexene-1-carboxylate → 2-Succinyl-6-hydroxy-2,4-cyclohexadiene-1-carboxylate + Pyruvate | cytosol | 4.2.99.20 | 1169323.3.2482.peg | -